One subsystem of AGORA2 Staphylococcus aureus subsp aureus IS 111, a genome-scale metabolic model of Staphylococcus aureus subsp aureus IS 111, version 2.01: 10 reactions and 8 genes.

1. NAD Kinase, EC 2.7.1.23
   ATP + NAD+ => ADP + H+ + NADP+  (cytosol)
   Genes: IS111_RS18285

2. NAD kinase (dTTP), EC 2.7.1.23
   dTTP + NAD+ => dTDP + H+ + NADP+  (cytosol)
   Genes: IS111_RS18285

3. Purine-Nucleoside Phosphorylase, EC 2.4.2.-, 2.4.2.1
   phosphate + N-Ribosylnicotinamide <=> H+ + Nicotinamide + alpha-D-Ribose 1-phosphate  (cytosol)
   Genes: IS111_RS06865 or IS111_RS18665

4. nicotinamidase, EC 3.5.1.19
   H2O + Nicotinamide => Nicotinate + Ammonium  (cytosol)
   Genes: IS111_RS14875

5. NAPRTase, EC 2.4.2.11
   H+ + Nicotinate + 5-Phospho-alpha-D-ribose 1-diphosphate => Nicotinate D-ribonucleotide + Diphosphate  (cytosol)
   Genes: IS111_RS14905

6. Nicotinate-Nucleotide Adenylyltransferase, EC 2.7.7.1, 2.7.7.18
   ATP + H+ + Nicotinate D-ribonucleotide => Deamino-NAD+ + Diphosphate  (cytosol)
   Genes: 904782.3.1390_4.peg

7. NAD synthase (nh3), EC 6.3.1.5, 6.3.5.1
   ATP + Deamino-NAD+ + Ammonium => AMP + H+ + NAD+ + Diphosphate  (cytosol)
   Genes: 904782.3.2060.peg

8. Nicotinate-nucleotide dimethylbenzimidazole phosphoribosyltransferase, EC 2.4.2.21
   5,6-Dimethylbenzimidazole + Nicotinate D-ribonucleotide => N1-(5-Phospho-alpha-D-ribosyl)-5,6-dimethylbenzimidazole + H+ + Nicotinate  (cytosol)

9. nucleotide phosphatase, EC 2.4.2.1
   H+ + Nicotinate + alpha-D-Ribose 1-phosphate <=> Nicotinate D-ribonucleoside + phosphate  (cytosol)
   Genes: IS111_RS06865 or IS111_RS18665

10. Nicotinate D-Ribonucleotide Phosphohydrolase, EC 3.1.3.-, 3.1.3.5
   H2O + Nicotinate D-ribonucleotide => Nicotinate D-ribonucleoside + phosphate  (cytosol)
   Genes: IS111_RS13085

Genes: IS111_RS18285, 904782.3.2060.peg, IS111_RS14905, IS111_RS14875, 904782.3.1390_4.peg, IS111_RS06865, IS111_RS18665, IS111_RS13085

Subsystem: NAD metabolism